One subsystem of DrugDeletion (sysbiolux/ISB705MetabolicNetworkModeling), a genome-scale metabolic model of Homo sapiens: 20 reactions and 23 genes.

- H2O + 2-Methylprop-2-Enoyl Coenzyme A <-> (S)-3-Hydroxyisobutyryl Coenzyme A in the mitochondrion. 3-Hydroxyacyl Coenzyme A Dehydratase (3-Hydroxyisobutyryl Coenzyme A), Mitochondrial (EC 4.2.1.17), encoded by ECHS1 or (HADHA and HADHB). PMID 9073515. MM. based on assigned short chain enoyl-CoA hydratase activity
- H2O + (S)-3-Hydroxyisobutyryl Coenzyme A -> H+ + CoA + 3-Hydroxy-2-Methylpropanoate in the mitochondrion. 3-Hydroxyisobutyryl Coenzyme A Hydrolase, Mitochondrial (EC 3.1.2.4), no gene assigned. PMID 8824301.
- NAD+ + 3-Hydroxy-2-Methylpropanoate <-> H+ + NADH + 2-Methyl-3-Oxopropanoate in the mitochondrion. 3-Hydroxyisobutyrate Dehydrogenase, Mitochondrial (EC 1.1.1.31), encoded by HIBADH. PMID 7527207.
- 2-Methyl-3-Oxopropanoate + L-Glutamate <-> 2-Oxoglutarate + (S)-3-Aminoisobutyric Acid in the mitochondrion. L-3-Aminoisobutyrate Transaminase, Mitochondrial (EC 2.6.19.4), encoded by ABAT or ABAT.
- 2-Oxoglutarate + L-Leucine <-> L-Glutamate + 4-Methyl-2-Oxopentanoate in the mitochondrion. Leucine Transaminase, Mitochondrial (EC 2.6.1.6), encoded by BCAT2. PMID 6933702, 9165094.
- NAD+ + CoA + 4-Methyl-2-Oxopentanoate -> NADH + CO2 + Isovaleryl Coenzyme A in the mitochondrion. 2-Oxoisovalerate Dehydrogenase (Acylating (EC 1.2.1, 1.2.1.25), encoded by (DBT) and (BCKDHB and BCKDHA) and (DLD) or (DBT) and (DLD) and (BCKDHB and BCKDHA). PMID 1429740, 2914958.
- FAD + Isovaleryl Coenzyme A -> FADH2 + 3-Methylbut-2-Enoyl Coenzyme A in the mitochondrion. Acyl Coenzyme A Dehydrogenase (Isovaleryl Coenzyme A), Mitochondrial (EC 1.3.99.10), encoded by IVD. PMID 9214289.
- ATP + Bicarbonate + 3-Methylbut-2-Enoyl Coenzyme A -> H+ + ADP + Orthophosphate + Trans-3-Methylglutaconyl Coenzyme A in the mitochondrion. Methylcrotonoyl Coenzyme A Carboxylase, Mitochondrial (EC 6.4.1.4), encoded by MCCC1 and MCCC2. PMID 11181649, 11406611.
- H2O + Trans-3-Methylglutaconyl Coenzyme A <-> Hydroxymethylglutaryl Coenzyme A in the mitochondrion. Methylglutaconyl Coenzyme A Hydratase (Reversible), Mitochondrial (EC 4.2.1.18), encoded by AUH. PMID 12434311, 3082934.
- NAD+ + CoA + 2-Methyl-3-Oxopropanoate -> NADH + CO2 + Propanoyl Coenzyme A in the mitochondrion. Methylmalonate-Semialdehyde Dehydrogenase (EC 1.2.1.27), encoded by ALDH6A1. PMID 10947204, 1527093. TV Also converts propanal to propanoyl-CoA
- NAD+ + CoA + 2-Methyl-3-Oxopropanoate -> H+ + NADH + (R)-Methylmalonyl Coenzyme A in the mitochondrion. Malonate-Semialdehyde Dehydrogenase (Acetylating), Mitochondrial (EC 1.2.1.18), no gene assigned. PMID 1527093. MM. biochemical activity measured in rat, sequence similarity found in human
- (R)-Methylmalonyl Coenzyme A <-> (S)-Methylmalonyl Coenzyme A in the mitochondrion. Methylmalonyl Coenzyme A Epimerase/Racemase (EC 5.1.99.1), encoded by MCEE. PMID 11481338.
- (R)-Methylmalonyl Coenzyme A <-> Succinyl Coenzyme A in the mitochondrion. Methylmalonyl Coenzyme A Mutase (EC 5.4.99.2), encoded by MMUT. PMID 8990001.
- Acetoacetate + Succinyl Coenzyme A -> Acetoacetyl Coenzyme A + Succinate in the mitochondrion. 3-Oxoacid Coa-Transferase (EC 2.8.3.5), encoded by OXCT1 or OXCT2. PMID 10964512, 11756565.
- NAD+ + CoA + 3-Methyl-2-Oxobutanoate -> NADH + CO2 + Isobutyryl Coenzyme A in the mitochondrion. 2-Oxoisovalerate Dehydrogenase (Acylating (EC 1.2.1.25), encoded by (DBT) and (BCKDHB and BCKDHA) and (DLD) or (DBT) and (DLD) and (BCKDHB and BCKDHA). PMID 1429740, 2914958.
- NAD+ + CoA + 3-Methyl-2-Oxopentanoate -> NADH + CO2 + 2-Methylbutanoyl Coenzyme A in the mitochondrion. 2-Oxoisovalerate Dehydrogenase (Acylating (EC 1.2.1, 1.2.1.25), encoded by (DBT) and (BCKDHB and BCKDHA) and (DLD) or (DBT) and (DLD) and (BCKDHB and BCKDHA). PMID 1429740, 2914958.
- 2-Methylbutanoyl Coenzyme A + FAD -> 2-Methylcrotonoyl Coenzyme A + FADH2 in the mitochondrion. Acyl Coenzyme A Dehydrogenase (2-Methylbutanoyl Coenzyme A), Mitochondrial (EC 1.3.99.12), encoded by ACADSB or ACADM. PMID 11013134.
- H2O + 2-Methylcrotonoyl Coenzyme A <-> (2S,3S)-3-Hydroxy-2-Methylbutanoyl Coenzyme A in the mitochondrion. 2-Methylprop-2-Enoyl Coenzyme A (2-Methylbut-2-Enoyl Coenzyme A), Mitochondrial (EC 4.2.1.17), encoded by ECHS1 or (HADHA and HADHB). PMID 9073515. MM. based on assigned short chain enoyl-CoA hydratase activity
- 2-Methylbutanoyl Coenzyme A + Ubiquinone-10 -> 2-Methylcrotonoyl Coenzyme A + Ubiquinol-10 in the mitochondrion. (S)-2-Methylbutanoyl Coenzyme A:Acceptor 2, 3-Oxidoreductase Valine, Leucine And Isoleucine Degradation (EC 1.3.99.12), encoded by (ACADM and ACADSB) or (ACADSB and ACADS). PMID 6401712.
- 2-Oxoglutarate + L-Isoleucine <-> L-Glutamate + 3-Methyl-2-Oxopentanoate in the cytosol. Isoleucine Transaminase (EC 2.6.1.42), encoded by BCAT1. PMID 6933702, 9165094.

Genes: ABAT, ACADSB, ACADM, IVD, ECHS1, HADHA, HADHB, HIBADH, BCAT2, MCCC1, MCCC2, AUH, MCEE, MMUT, ALDH6A1, OXCT1, OXCT2, DBT, BCKDHB, BCKDHA, DLD, ACADS, BCAT1

Subsystem: Valine, leucine, and isoleucine metabolism